One subsystem of SGB_021 (petemeng/metagenomics-best-practices), a genome-scale metabolic model of an organism or community that the file does not name: 5 reactions and 1 gene.

1. GTP 7,8-8,9-dihydrolase, EC 3.5.4.16
   H2O + GTP -> 2 H+ + Formate + 7,8-Dihydroneopterin 3'-triphosphate  (cytosol)
   Genes: SGB_021__k141_40377_4

2. formamidopyrimidine nucleoside triphosphate amidohydrolase, EC 3.5.4.16
   H2O + Formamidopyrimidine nucleoside triphosphate <-> H+ + Formate + 2,5-Diaminopyrimidine nucleoside triphosphate  (cytosol)
   Genes: SGB_021__k141_40377_4

3. 2,5-Diaminopyrimidine nucleoside triphosphate mutase, EC 3.5.4.16
   2,5-Diaminopyrimidine nucleoside triphosphate <-> 2,5-Diamino-6-(5'-triphosphoryl-3',4'-trihydroxy-2'-oxopentyl)- amino-4-oxopyrimidine  (cytosol)
   Genes: SGB_021__k141_40377_4

4. 2-Amino-4-hydroxy-6-(erythro-1,2,3-trihydroxypropyl) dihydropteridine triphosphate hydrolase, EC 3.5.4.16
   2,5-Diamino-6-(5'-triphosphoryl-3',4'-trihydroxy-2'-oxopentyl)- amino-4-oxopyrimidine -> H2O + 7,8-Dihydroneopterin 3'-triphosphate  (cytosol)
   Genes: SGB_021__k141_40377_4

5. GTP 8,9-hydrolase, EC 3.5.4.16
   H2O + GTP -> H+ + Formamidopyrimidine nucleoside triphosphate  (cytosol)
   Genes: SGB_021__k141_40377_4

Subsystem: tetrahydromonapterin biosynthesis